# Neuroactive ligand signaling - Pteropus vampyrus (Indian flying fox)
KEGG pathway pgig04082
Organism: Pteropus vampyrus (Indian flying fox) (Eukaryotes > Animals > Mammals > Chiroptera)
Derived from the reference map by orthology, which does not show that the pathway is active here.
Class: Environmental Information Processing > Signaling molecules and interaction

Neuroactive ligand signaling is a process where receptors and ligands on the cell membrane initiate intracellular signaling pathways. It plays a crucial role in the development of various brain disorders.

## Interactions and regulation (reference wiring, genes placed by orthology)
* L-Glutamate is linked to GRM1/GRM5, GRM2 group (GRM2, GRM3, GRM4, GRM6, GRM8, 120606347 [GRM7]), GRIN3A group (GRIN3A, GRIN3B, GRIN1, GRIN2A, GRIN2B, GRIN2C, GRIN2D), GRIA1 group (GRIA1, GRIA2, GRIA3, GRIA4), GRIK1 group (GRIK1, GRIK2, GRIK3, GRIK4, GRIK5) and SLC1A1 group (SLC1A1, SLC1A2, SLC1A3, SLC1A6, SLC1A7) (relation type not given).
* GRM1/GRM5 activates GNAQ and 120603881 [GNAS]/120603882 [GNAS].
* GNAQ activates PLCB2 group (PLCB2, PLCB3, PLCB4, PLCB1).
* PLCB2 group is linked to PRKCA/PRKCB/PRKCG via Diacylglycerol.
* 120603881 [GNAS]/120603882 [GNAS] activates ADCY1 group (ADCY1, ADCY2, ADCY3, ADCY5, ADCY6, ADCY7, ADCY8, ADCY9, ADCY4).
* ADCY1 group is linked to PRKACB/PRKACA via 3',5'-Cyclic AMP.
* GRM2 group activates GNB5 group (GNB5, GNAI2, GNAI3, GNAI1, GNAO1, GNB1, GNB2, GNB3, GNG3, GNG4, GNG7, GNG10, GNG11, GNGT1, GNGT2, GNG2, GNG12, GNG14, GNB4, GNG8).
* GNB5 group inhibits ADCY2 group (ADCY1, ADCY2, ADCY3, ADCY5, ADCY6, ADCY7, ADCY8, ADCY9, ADCY4, GABRR2, GABRR1, GABRR3).
* Calcium cation/Sodium cation is linked to GRIN3A group (relation type not given).
* Sodium cation is linked to GRIA1 group (relation type not given).
* L-Adrenaline/L-Noradrenaline is linked to ADRA1D/ADRA1B/ADRA1A, ADRB1/ADRB2, ADRA2A/ADRA2B/ADRA2C and SLC6A2 (relation type not given).
* ADRA1D/ADRA1B/ADRA1A activates GNA11/GNAQ.
* GNA11/GNAQ activates PLCB2 group.
* ADRA2A/ADRA2B/ADRA2C activates GNB5 group.
* GNB5 group inhibits ADCY1 group.
* ADRB1/ADRB2 activates 120603881 [GNAS]/120603882 [GNAS].
* L-Adrenaline/L-Noradrenaline is linked to SLC18A1/SLC18A2 (relation type not given).
* Sodium cation/Calcium cation is linked to GRIK1 group (relation type not given).
* L-Glutamate is linked to SLC17A6/SLC17A8/SLC17A7 (relation type not given).
* Histamine is linked to HRH1, HRH2 and HRH3 (relation type not given).
* HRH3 activates GNB5 group.
* HRH2 activates 120603881 [GNAS]/120603882 [GNAS].
* HRH1 activates GNA11/GNAQ.
* Histamine is linked to SLC18A1/SLC18A2 (relation type not given).
* 4-Aminobutanoate is linked to GABBR1/GABBR2, GABRR2 group (GABRR2, GABRR1, GABRR3, GABRA2, GABRA4, GABRA5, GABRA3, GABRA1, GABRA6, GABRB1, GABRB3, GABRB2, GABRD, GABRE, GABRG1, GABRG3, GABRG2, 120614810 [GABRP], 120614232 [GABRQ]) and SLC6A1 group (SLC6A1, SLC6A11, SLC6A12, SLC6A13) (relation type not given).
* GABBR1/GABBR2 activates GNB5 group.
* Glycine is linked to GLRA1/GLRB/GLRA3 and SLC6A5/SLC6A9 (relation type not given).
* Cl- is linked to GLRA1/GLRB/GLRA3 (relation type not given).
* 4-Aminobutanoate is linked to SLC32A1 (relation type not given).
* ATP/ADP/UTP is linked to P2RY1 group (P2RY1, P2RY2, P2RY4, P2RY6, P2RY11) (relation type not given).
* P2RY1 group activates GNA11/GNAQ.
* ATP is linked to P2RY11 (relation type not given).
* P2RY11 activates 120603881 [GNAS]/120603882 [GNAS].
* Acetylcholine is linked to CHRM1/CHRM3/CHRM5, CHRM2/CHRM4 and CHRNA3 group (CHRNA3, CHRNA4, CHRNB2, CHRNB4, CHRNA6, 120595320 [CHRNA7]) (relation type not given).
* CHRM2/CHRM4 activates GNB5 group.
* CHRM1/CHRM3/CHRM5 activates GNA11/GNAQ.
* Glycine is linked to SLC32A1 (relation type not given).
* ADP/UDP-glucose is linked to P2RY13/P2RY12/P2RY14 (relation type not given).
* P2RY13/P2RY12/P2RY14 activates GNB5 group.
* ATP is linked to P2RX2 group (P2RX2, P2RX1, P2RX4, P2RX5, P2RX6) (relation type not given).
* ATP is linked to ADORA1/ADORA3 (relation type not given).
* ADORA1/ADORA3 activates 120603881 [GNAS]/120603882 [GNAS].
* Adenosine is linked to ADORA2A/ADORA2B (relation type not given).
* ADORA2A/ADORA2B activates GNB5 group.
* Sodium cation/Calcium cation is linked to P2RX2 group (relation type not given).
* ACHE is linked to CHAT via Choline.
* CHAT is linked to SLC18A3 via Acetylcholine.
* Sodium cation/Calcium cation is linked to CHRNA3 group (relation type not given).
* POMC activates MC3R/MC4R.
* MC3R/MC4R activates 120603881 [GNAS]/120603882 [GNAS].
* ATP is linked to SLC17A9 (relation type not given).
* Dopamine is linked to DRD1, DRD5, DRD3 group (DRD3, DRD4, 120621559 [DRD2], 120622002 [DRD2]) and SLC6A3 (relation type not given).
* DRD1 activates GNAQ.
* DRD3 group activates GNB5 group.
* GNB5 group inhibits ADCY5.
* DRD5 activates GNAL/120603881 [GNAS]/120603882 [GNAS].
* GNAL/120603881 [GNAS]/120603882 [GNAS] activates ADCY5.
* ADCY5 is linked to PRKACB/PRKACA via 3',5'-Cyclic AMP.
* Dopamine is linked to SLC18A1/SLC18A2 (relation type not given).
* 120623074 [AGRP] inhibits MC3R/MC4R.
* POMC activates OGFRL1 group (OGFRL1, OGFR, OPRD1, OPRK1, OPRL1, OPRM1).
* OGFRL1 group activates GNB5 group.
* PDYN activates OGFRL1 group.
* PENK activates OGFRL1 group.
* PNOC activates OGFRL1 group.
* TAC4/TAC1 activates TACR1.
* TACR1 activates GNA11/GNAQ.
* Serotonin is linked to HTR2A/HTR2B/HTR2C, HTR4/HTR6/HTR7, HTR1B group (HTR1B, HTR1E, HTR1D, HTR1A, HTR1F, HTR5A, 120615146 [HTR1], 120610388 [HTR5]), HTR3B group (HTR3B, HTR3A, 120592863 [HTR3], 120592873 [HTR3], 120592922 [HTR3]) and SLC6A4 (relation type not given).
* HTR1B group activates GNB5 group.
* HTR4/HTR6/HTR7 activates 120603881 [GNAS]/120603882 [GNAS].
* HTR2A/HTR2B/HTR2C activates GNA11/GNAQ.
* TAC1 activates TACR2.
* TACR2 activates GNA11/GNAQ.
* TAC3 activates TACR3.
* TACR3 activates GNA11/GNAQ.
* Sodium cation is linked to HTR3B group (relation type not given).
* Serotonin is linked to SLC18A1/SLC18A2 (relation type not given).

## Genes
* CHAT (120609738): choline O-acetyltransferase [K00623; EC 2.3.1.6]
* ACHE (120591764): acetylcholinesterase isoform X1 [K01049; EC 3.1.1.7]
* PRKCA (120600384): protein kinase C alpha type [K02677; EC 2.7.11.13]
* CHRM1 (120600782): muscarinic acetylcholine receptor M1 [K04129]
* CHRM2 (120600967): muscarinic acetylcholine receptor M2 [K04130]
* CHRM3 (120592559): muscarinic acetylcholine receptor M3 [K04131]
* CHRM4 (120606853): muscarinic acetylcholine receptor M4 [K04132]
* CHRM5 (120587228): muscarinic acetylcholine receptor M5 [K04133]
* ADRA1A (120613407): alpha-1A adrenergic receptor isoform X1 [K04135]
* ADRA1B (120614237): alpha-1B adrenergic receptor [K04136]
* ADRA1D (120603432): alpha-1D adrenergic receptor [K04137]
* ADRA2A (120609095): alpha-2A adrenergic receptor isoform X1 [K04138]
* ADRA2B (120610265): alpha-2B adrenergic receptor [K04139]
* ADRA2C (120582736): alpha-2C adrenergic receptor [K04140]
* ADRB1 (120609071): beta-1 adrenergic receptor [K04141]
* ADRB2 (120581518): beta-2 adrenergic receptor [K04142]
* DRD1 (120613499): D(1A) dopamine receptor [K04144]
* 120621559: dopamine receptor D2 [K04145]
* 120622002: dopamine receptor D2 [K04145]
* DRD3 (120586623): dopamine receptor D3 [K04146]
* DRD4 (120584668): dopamine receptor D4 [K04147]
* HRH1 (120621462): histamine receptor H1 [K04149]
* HRH2 (120615281): histamine receptor H2 [K04150]
* HRH3 (120603902): histamine receptor H3 [K04151]
* HTR1B (120594849): 5-hydroxytryptamine receptor 1B [K04153]
* HTR1E (120594888): 5-hydroxytryptamine receptor 1E [K04153]
* HTR1D (120596322): 5-hydroxytryptamine receptor 1D [K04153]
* HTR1A (120608298): 5-hydroxytryptamine receptor 1A [K04153]
* HTR1F (120615120): 5-hydroxytryptamine receptor 1F [K04153]
* 120615146: 5-hydroxytryptamine receptor 1 [K04153]
* HTR2A (120583843): 5-hydroxytryptamine receptor 2 [K04157]
* HTR2B (120597147): 5-hydroxytryptamine receptor 2 [K04157]
* HTR2C (120615101): 5-hydroxytryptamine receptor 2 [K04157]
* HTR4 (120581517): 5-hydroxytryptamine receptor 4 isoform X1 [K04160]
* HTR5A (120582155): 5-hydroxytryptamine receptor 5 [K04161]
* 120610388: 5-hydroxytryptamine receptor 5 [K04161]
* HTR6 (120596160): 5-hydroxytryptamine receptor 6 [K04162]
* HTR7 (120609328): 5-hydroxytryptamine receptor 7 [K04163]
* MC3R (120603847): melanocortin 3 receptor [K04201]
* MC4R (120583144): melanocortin 4 receptor [K04202]
* OPRD1 (120596114): delta-type opioid receptor isoform X1 [K04213]
* OPRK1 (120607249): kappa-type opioid receptor [K04214]
* OPRM1 (120611397): mu-type opioid receptor [K04215]
* OPRL1 (120603968): nociceptin receptor [K04216]
* TACR1 (120594464): tachykinin receptor 1 [K04222]
* TACR2 (120609470): tachykinin receptor 2 [K04223]
* TACR3 (120591159): tachykinin receptor 3 [K04224]
* ADORA1 (120619299): adenosine receptor A1 [K04265]
* ADORA2A (120590086): adenosine receptor A2a [K04266]
* ADORA2B (120589817): adenosine receptor A2b [K04267]
* ADORA3 (120585023): adenosine receptor A3 [K04268]
* P2RY2 (120590313): P2Y purinoceptor 2 [K04269]
* P2RY1 (120598681): P2Y purinoceptor 1 [K04270]
* P2RY4 (120583609): P2Y purinoceptor 4 [K04271]
* P2RY6 (120590318): P2Y purinoceptor 6 [K04272]
* P2RY12 (120596606): P2Y purinoceptor 12 [K04298]
* P2RY14 (120596607): P2Y purinoceptor 14 [K04299]
* PRKACB (120583269): cAMP-dependent protein kinase catalytic subunit beta isoform X1 [K04345; EC 2.7.11.11]
* PRKACA (120618485): cAMP-dependent protein kinase catalytic subunit alpha [K04345; EC 2.7.11.11]
* GNG12 (120583204): guanine nucleotide-binding protein G(I)/G(S)/G(O) subunit gamma-12 [K04347]
* GNG14 (120618548): putative guanine nucleotide-binding protein G(I)/G(S)/G(O) subunit gamma-14 [K04347]
* GNAO1 (120617299): LOW QUALITY PROTEIN: guanine nucleotide-binding protein G(o) subunit alpha [K04534]
* GNB1 (120614112): guanine nucleotide-binding protein G(I)/G(S)/G(T) subunit beta-1 [K04536]
* GNB2 (120591822): guanine nucleotide-binding protein G(I)/G(S)/G(T) subunit beta-2 [K04537]
* GNB4 (120597058): guanine nucleotide-binding protein subunit beta-4 [K04538]
* GNB5 (120623087): guanine nucleotide-binding protein subunit beta-5 isoform X1 [K04539]
* GNG3 (120600851): guanine nucleotide-binding protein G(I)/G(S)/G(O) subunit gamma-3 isoform X1 [K04540]
* GNG4 (120592628): guanine nucleotide-binding protein G(I)/G(S)/G(O) subunit gamma-4 [K04541]
* GNG7 (120583739): guanine nucleotide-binding protein G(I)/G(S)/G(O) subunit gamma-7 isoform X1 [K04543]
* GNG8 (120617888): guanine nucleotide-binding protein G(I)/G(S)/G(O) subunit gamma-8 [K04544]
* GNG10 (120608754): guanine nucleotide-binding protein G(I)/G(S)/G(O) subunit gamma-10 [K04545]
* GNG11 (120615015): guanine nucleotide-binding protein G(I)/G(S)/G(O) subunit gamma-11 [K04546]
* GNGT1 (120615017): guanine nucleotide-binding protein G(T) subunit gamma-T1 isoform X1 [K04548]
* GNGT2 (120611274): guanine nucleotide-binding protein G(I)/G(S)/G(O) subunit gamma-T2 [K04549]
* GRM1 (120589402): metabotropic glutamate receptor 1 isoform X1 [K04603]
* GRM5 (120590530): metabotropic glutamate receptor 5 isoform X1 [K04604]
* GRM2 (120582408): metabotropic glutamate receptor 2 [K04605]
* GRM3 (120615080): metabotropic glutamate receptor 3 [K04606]
* GRM4 (120597572): metabotropic glutamate receptor 4 [K04607]
* GRM6 (120616632): metabotropic glutamate receptor 6 isoform X1 [K04608]
* 120606347: metabotropic glutamate receptor 7-like [K04609]
* GRM8 (120601118): metabotropic glutamate receptor 8 isoform X1 [K04610]
* GABBR1 (120593395): gamma-aminobutyric acid type B receptor subunit 1 isoform X1 [K04615]
* GABBR2 (120597296): gamma-aminobutyric acid type B receptor subunit 2 isoform X1 [K04615]
* GNAI2 (120582379): guanine nucleotide-binding protein G(i) subunit alpha-2 [K04630]
* GNAI3 (120584991): guanine nucleotide-binding protein G(i) subunit alpha-3 [K04630]
* GNAI1 (120591507): guanine nucleotide-binding protein G(i) subunit alpha-1 [K04630]
* 120603881: neuroendocrine secretory protein 55-like [K04632]
* 120603882: guanine nucleotide-binding protein G(s) subunit alpha isoform X1 [K04632]
* GNAL (120588796): guanine nucleotide-binding protein G(olf) subunit alpha isoform X1 [K04633]
* GNAQ (120588271): guanine nucleotide-binding protein G(q) subunit alpha [K04634]
* GNA11 (120583757): guanine nucleotide-binding protein subunit alpha-11 [K04635]
* CHRNA3 (120599337): neuronal acetylcholine receptor subunit alpha-3 isoform X1 [K04805]
* CHRNA4 (120603930): neuronal acetylcholine receptor subunit alpha-4 isoform X1 [K04806]
* CHRNA6 (120595399): neuronal acetylcholine receptor subunit alpha-6 [K04808]
* 120595320: LOW QUALITY PROTEIN: neuronal acetylcholine receptor subunit alpha-7-like [K04809]
* CHRNB2 (120592224): neuronal acetylcholine receptor subunit beta-2 [K04813]
* CHRNB4 (120599335): neuronal acetylcholine receptor subunit beta-4 isoform X1 [K04815]
* 120592863: 5-hydroxytryptamine receptor 3C-like [K04819]
* 120592873: LOW QUALITY PROTEIN: 5-hydroxytryptamine receptor 3C-like [K04819]
* 120592922: 5-hydroxytryptamine receptor 3C-like [K04819]
* HTR3B (120621560): LOW QUALITY PROTEIN: 5-hydroxytryptamine receptor 3B [K04819]
* HTR3A (120622127): 5-hydroxytryptamine receptor 3A [K04819]
* SLC6A1 (120621460): sodium- and chloride-dependent GABA transporter 1 [K05034]
* SLC6A2 (120617386): solute carrier family 6 (neurotransmitter transporter, noradrenalin) member 2 [K05035]
* SLC6A3 (120586141): sodium-dependent dopamine transporter [K05036]
* SLC6A4 (120621004): solute carrier family 6 (neurotransmitter transporter, serotonin) member 4 [K05037]
* SLC6A5 (120604883): solute carrier family 6 (neurotransmitter transporter, glycine) member 5/9 [K05038]
* SLC6A9 (120619475): solute carrier family 6 (neurotransmitter transporter, glycine) member 5/9 [K05038]
* SLC6A11 (120621459): sodium- and chloride-dependent GABA transporter 3 [K05044]
* SLC6A12 (120607337): sodium- and chloride-dependent betaine transporter isoform X1 [K05045]
* SLC6A13 (120607338): sodium- and chloride-dependent GABA transporter 2 isoform X1 [K05046]
* GABRA2 (120588026): gamma-aminobutyric acid receptor subunit alpha-2 [K05175]
* GABRA4 (120588027): gamma-aminobutyric acid receptor subunit alpha-4 isoform X1 [K05175]
* GABRA5 (120595309): gamma-aminobutyric acid receptor subunit alpha-5 [K05175]
* GABRA3 (120611496): gamma-aminobutyric acid receptor subunit alpha-3 [K05175]
* GABRA1 (120613444): gamma-aminobutyric acid receptor subunit alpha-1 isoform X1 [K05175]
* GABRA6 (120614387): gamma-aminobutyric acid receptor subunit alpha-6 [K05175]
* GABRB1 (120588030): gamma-aminobutyric acid receptor subunit beta-1 isoform X1 [K05181]
* GABRB3 (120595319): gamma-aminobutyric acid receptor subunit beta-3 [K05181]
* GABRB2 (120614382): gamma-aminobutyric acid receptor subunit beta-2 isoform X1 [K05181]
* GABRD (120614129): gamma-aminobutyric acid receptor subunit delta [K05184]
* GABRE (120611497): gamma-aminobutyric acid receptor subunit epsilon [K05185]
* GABRG1 (120588363): gamma-aminobutyric acid receptor subunit gamma-1 isoform X1 [K05186]
* GABRG3 (120595340): gamma-aminobutyric acid receptor subunit gamma-3 [K05186]
* GABRG2 (120614396): gamma-aminobutyric acid receptor subunit gamma-2 isoform X1 [K05186]
* 120614810: gamma-aminobutyric acid receptor subunit pi isoform X1 [K05189]
* GABRR2 (120594948): gamma-aminobutyric acid receptor subunit rho-2 isoform X1 [K05190]
* GABRR1 (120594952): LOW QUALITY PROTEIN: gamma-aminobutyric acid receptor subunit rho-1 [K05190]
* GABRR3 (120615923): gamma-aminobutyric acid receptor subunit rho-3 [K05190]
* 120614232: gamma-aminobutyric acid receptor subunit theta-like [K05192]
* GLRA1 (120581599): glycine receptor subunit alpha-1 isoform X1 [K05193]
* GLRA3 (120613495): glycine receptor subunit alpha-3 isoform X1 [K05195]
* GLRB (120613441): glycine receptor subunit beta [K05196]
* GRIA1 (120581606): glutamate receptor 1 isoform X1 [K05197]
* GRIA2 (120613443): glutamate receptor 2 isoform X1 [K05198]
* GRIA3 (120612223): glutamate receptor 3 isoform X1 [K05199]
* GRIA4 (120599657): glutamate receptor 4 isoform X1 [K05200]
* GRIK1 (120598674): glutamate receptor ionotropic, kainate 1 isoform X1 [K05201]
* GRIK2 (120609327): glutamate receptor ionotropic, kainate 2 [K05202]
* GRIK3 (120593249): glutamate receptor ionotropic, kainate 3 isoform X1 [K05203]
* GRIK4 (120584055): glutamate receptor ionotropic, kainate 4 isoform X1 [K05204]
* GRIK5 (120592364): glutamate receptor ionotropic, kainate 5 isoform X1 [K05205]
* GRIN1 (120599777): glutamate receptor ionotropic, NMDA 1 [K05208]
* GRIN2A (120620377): glutamate receptor ionotropic, NMDA 2A [K05209]
* GRIN2B (120613742): glutamate receptor ionotropic, NMDA 2B [K05210]
* GRIN2C (120600167): glutamate receptor ionotropic, NMDA 2C [K05211]
* GRIN2D (120606995): LOW QUALITY PROTEIN: glutamate receptor ionotropic, NMDA 2D [K05212]
* GRIN3A (120596949): glutamate receptor ionotropic, NMDA 3A isoform X1 [K05213]
* GRIN3B (120583644): glutamate receptor ionotropic, NMDA 3B [K05214]
* P2RX1 (120621087): P2X purinoceptor 1 isoform X1 [K05215]
* P2RX2 (120615963): P2X purinoceptor 2 isoform X1 [K05216]
* P2RX4 (120616084): P2X purinoceptor 4 [K05218]
* P2RX5 (120621079): P2X purinoceptor 5 isoform X1 [K05219]
* P2RX6 (120606830): LOW QUALITY PROTEIN: P2X purinoceptor 6 [K05221]
* POMC (120621544): pro-opiomelanocortin [K05228]
* 120623074: agouti-related protein [K05231]
* TAC1 (120615109): protachykinin-1 isoform X1 [K05239]
* TAC3 (120604823): tachykinin-3 isoform X1 [K05240]
* TAC4 (120588935): tachykinin-4 [K05241]
* SLC1A1 (120620320): solute carrier family 1 (neuronal/epithelial high affinity glutamate transporter), member 1 [K05612]
* SLC1A2 (120605931): excitatory amino acid transporter 2 isoform X1 [K05613]
* SLC1A3 (120586185): excitatory amino acid transporter 1 isoform X1 [K05614]
* SLC1A6 (120606471): solute carrier family 1 (high affinity glutamate/aspartate transporter), member 6 [K05617]
* SLC1A7 (120621112): solute carrier family 1 (glutamate transporter), member 7 [K05618]
* DRD5 (120582758): D(1B) dopamine receptor [K05840]
* PLCB2 (120587190): 1-phosphatidylinositol 4,5-bisphosphate phosphodiesterase beta-2 [K05858; EC 3.1.4.11]
* PLCB3 (120600630): 1-phosphatidylinositol 4,5-bisphosphate phosphodiesterase beta-3 [K05858; EC 3.1.4.11]
* PLCB4 (120611916): 1-phosphatidylinositol 4,5-bisphosphate phosphodiesterase beta-4 [K05858; EC 3.1.4.11]
* PLCB1 (120611973): LOW QUALITY PROTEIN: 1-phosphatidylinositol 4,5-bisphosphate phosphodiesterase beta-1 [K05858; EC 3.1.4.11]
* GNB3 (120611665): guanine nucleotide-binding protein G(I)/G(S)/G(T) subunit beta-3 [K07825]
* GNG2 (120604431): guanine nucleotide-binding protein G(I)/G(S)/G(O) subunit gamma-2 [K07826]
* ADCY1 (120589581): adenylate cyclase type 1 isoform X1 [K08041; EC 4.6.1.1]
* ADCY2 (120586284): adenylate cyclase type 2 isoform X1 [K08042; EC 4.6.1.1]
* ADCY3 (120621545): LOW QUALITY PROTEIN: adenylate cyclase type 3 [K08043; EC 4.6.1.1]
* ADCY4 (120608523): adenylate cyclase type 4 isoform X1 [K08044; EC 4.6.1.1]
* ADCY5 (120586714): adenylate cyclase type 5 [K08045; EC 4.6.1.1]
* ADCY6 (120618216): adenylate cyclase type 6 isoform X1 [K08046; EC 4.6.1.1]
* ADCY7 (120617254): adenylate cyclase type 7 isoform X1 [K08047; EC 4.6.1.1]
* ADCY8 (120588721): adenylate cyclase type 8 isoform X1 [K08048; EC 4.6.1.1]
* ADCY9 (120620331): adenylate cyclase type 9 [K08049; EC 4.6.1.1]
* SLC18A1 (120606608): chromaffin granule amine transporter [K08155]
* SLC18A2 (120609047): synaptic vesicular amine transporter isoform X1 [K08155]
* P2RY11 (120610891): P2Y purinoceptor 11 [K08387]
* P2RY13 (120596608): P2Y purinoceptor 13 [K08388]
* SLC17A6 (120604265): MFS transporter, ACS family, solute carrier family 17 (sodium-dependent inorganic phosphate cotransporter), member 6/7/8 [K12302]
* SLC17A8 (120614977): MFS transporter, ACS family, solute carrier family 17 (sodium-dependent inorganic phosphate cotransporter), member 6/7/8 [K12302]
* SLC17A7 (120615554): MFS transporter, ACS family, solute carrier family 17 (sodium-dependent inorganic phosphate cotransporter), member 6/7/8 [K12302]
* SLC17A9 (120603981): MFS transporter, ACS family, solute carrier family 17 (sodium-dependent inorganic phosphate cotransporter), member 9 [K12303]
* SLC5A7 (120584423): solute carrier family 5 (high affinity choline transporter), member 7 [K14387]
* SLC18A3 (120608968): MFS transporter, DHA1 family, solute carrier family 18 (vesicular acetylcholine transporter), member A3 [K14636]
* SLC32A1 (120603327): vesicular inhibitory amino acid transporter [K15015]
* PDYN (120603314): proenkephalin-B [K15840]
* PENK (120607228): proenkephalin-A [K18832]
* PRKCB (120584534): protein kinase C beta type isoform X1 [K19662; EC 2.7.11.13]
* PRKCG (120616484): protein kinase C gamma type [K19663; EC 2.7.11.13]
* PNOC (120613257): prepronociceptin [K25696]
* OGFRL1 (120594803): opioid growth factor receptor [K27951]
* OGFR (120603920): opioid growth factor receptor [K27951]
